Redox cofactors in an organism or community that the file does not name
Subsystem of Model Exported from COBRA Toolbox (emilpaulitz/PCM), a genome-scale metabolic model of an organism or community that the file does not name. It holds 3 reactions and 2 genes.

1. Alternative NAD(P)H-ubiquinone oxidoreductase C1, EC 1.6.5.9
   NADH + H+, proton + Plastoquinone-9 → NAD+ + Plastoquinol-9  (chloroplast)
   Genes: LOC11405511

2. Alternative NAD(P)H-ubiquinone oxidoreductase C1, EC 1.10.3.11
   O2, oxygen + 2 Plastoquinol-9 → 2 H2O, water + 2 Plastoquinone-9  (chloroplast)
   Genes: lcl_NC_053043.1_prot_XP_003594164.1_1140

3. Alternative NAD(P)H-ubiquinone oxidoreductase C1, EC 1.6.5.9
   NADPH + H+, proton + Plastoquinone-9 → NADP+ + Plastoquinol-9  (chloroplast)
   Genes: LOC11405511